A KEGG organism pathway
Organism: Pseudomonas alvandae B21-020 (Prokaryotes > Bacteria > other Gammaproteobacteria > Pseudomonas)
Genes are placed on KEGG's reference pathway by orthology. The organism may not use every step.

[Reaction sequence 1]
(1) L-Glutamate => gamma-L-Glutamyl-L-cysteine. ATP + L-Glutamate + L-Cysteine <=> ADP + Orthophosphate + gamma-L-Glutamyl-L-cysteine (R00894, EC 6.3.2.2). Catalysed by glutamate---cysteine ligase: gshA (LOY40_01450); glutamate---cysteine ligase / carboxylate-amine ligase: LOY40_15395.
(2) gamma-L-Glutamyl-L-cysteine => Glutathione. ATP + gamma-L-Glutamyl-L-cysteine + Glycine <=> ADP + Orthophosphate + Glutathione (R00497, EC 6.3.2.3). Catalysed by glutathione synthase: gshB (LOY40_27260).

[Further reactions]
- 5-Oxoproline => L-Glutamate. ATP + 5-Oxoproline + 2 H2O <=> ADP + Orthophosphate + L-Glutamate (R00251, EC 3.5.2.9). Catalysed by 5-oxoprolinase (ATP-hydrolysing) subunit A: LOY40_21440; 5-oxoprolinase (ATP-hydrolysing) subunit B: pxpB (LOY40_21435); 5-oxoprolinase (ATP-hydrolysing) subunit C: LOY40_21430.
- NADPH + Glutathione disulfide => NADP+ + Glutathione. 2 Glutathione + NADP+ <=> Glutathione disulfide + NADPH + H+ (R00115, EC 1.8.1.7). Catalysed by glutathione reductase (NADPH): gorA (LOY40_17740), gorA (LOY40_11300).
- Glutathione => Glutathione disulfide. Hydrogen peroxide + 2 Glutathione <=> Glutathione disulfide + 2 H2O (R00274, EC 1.11.1.9). Catalysed by glutathione peroxidase: LOY40_04540, LOY40_20115, LOY40_07080.
- Glutathione => Cys-Gly + L-Glutamate. Glutathione + H2O <=> Cys-Gly + L-Glutamate (R00494, EC 3.4.19.13). Catalysed by gamma-glutamyltranspeptidase / glutathione hydrolase: ggt (LOY40_18500), ggt (LOY40_24300).
- Cys-Gly => Glycine + L-Cysteine. Cys-Gly + H2O <=> L-Cysteine + Glycine (R00899, EC 3.4.11.1, 3.4.11.2). Catalysed by leucyl aminopeptidase: LOY40_05395; aminopeptidase N: pepN (LOY40_11935).
- Glutathione + L-Amino acid => (5-L-Glutamyl)-L-amino acid + Cys-Gly. Glutathione + L-Amino acid <=> Cys-Gly + (5-L-Glutamyl)-L-amino acid (R01262, EC 2.3.2.2). Catalysed by gamma-glutamyltranspeptidase / glutathione hydrolase: ggt.
- RX + Glutathione => R-S-Glutathione. RX + Glutathione <=> Halide + R-S-Glutathione (R03522, EC 2.5.1.18). Catalysed by glutathione S-transferase: gstA (LOY40_15660), LOY40_28170, LOY40_29070, LOY40_08140, LOY40_08385, LOY40_12010.
- R-S-Glutathione => R-S-Cysteinylglycine + L-Glutamate. R-S-Glutathione + H2O <=> R-S-Cysteinylglycine + L-Glutamate (R03916, EC 2.3.2.2). Catalysed by gamma-glutamyltranspeptidase / glutathione hydrolase: ggt.
- R-S-Cysteinylglycine => S-Substituted L-cysteine + Glycine. R-S-Cysteinylglycine + H2O <=> S-Substituted L-cysteine + Glycine (R04951, EC 3.4.11.1, 3.4.11.2). Catalysed by leucyl aminopeptidase: LOY40_05395; aminopeptidase N: pepN.
- Glutathione <=> Cys-Gly + 5-Oxoproline (R11861, EC 4.3.2.7). Catalysed by glutathione-specific gamma-glutamylcyclotransferase: LOY40_27980.
- NADP+ => NADPH. Isocitrate + NADP+ <=> 2-Oxoglutarate + CO2 + NADPH + H+ (R00267, EC 1.1.1.42). Catalysed by isocitrate dehydrogenase: icd (LOY40_18615), LOY40_18620.
- NADP+ => NADPH. 6-Phospho-D-gluconate + NADP+ <=> D-Ribulose 5-phosphate + CO2 + NADPH + H+ (R01528, EC 1.1.1.44). Catalysed by 6-phosphogluconate dehydrogenase: gnd (LOY40_12835).
- NADP+ => NADPH. 6-Phospho-D-gluconate + NADP+ <=> 6-Phospho-2-dehydro-D-gluconate + NADPH + H+ (R02034, EC 1.1.1.43). Catalysed by phosphogluconate 2-dehydrogenase: LOY40_12055.
- NADP+ => NADPH. beta-D-Glucose 6-phosphate + NADP+ <=> D-Glucono-1,5-lactone 6-phosphate + NADPH + H+ (R02736, EC 1.1.1.363, 1.1.1.49). Catalysed by glucose-6-phosphate 1-dehydrogenase: zwf (LOY40_22275), zwf (LOY40_12840).
- L-Ornithine => Putrescine. L-Ornithine <=> Putrescine + CO2 (R00670, EC 4.1.1.17). Catalysed by ornithine decarboxylase: LOY40_04150.
- Putrescine => Spermidine. S-Adenosylmethioninamine + Putrescine <=> 5'-Methylthioadenosine + Spermidine (R01920, EC 2.5.1.16). Catalysed by spermidine synthase: speE (LOY40_20685).
- Cadaverine => Aminopropylcadaverine. S-Adenosylmethioninamine + Cadaverine <=> 5'-Methylthioadenosine + Aminopropylcadaverine (R08359, EC 2.5.1.16). Catalysed by spermidine synthase: speE.

The pathway described above: Glutathione metabolism - Pseudomonas alvandae B21-020
KEGG pathway pcas00480
Class: Metabolism > Metabolism of other amino acids

[Modules complete in this genome]
- Glutathione biosynthesis, glutamate => glutathione (M00118)
